Terpenoid backbone biosynthesis in Dysgonomonas gadei ATCC BAA-286
Subsystem of AGORA 1.03 Dysgonomonas gadei ATCC BAA-286, a genome-scale metabolic model of Dysgonomonas gadei ATCC BAA-286. It holds 15 reactions and 8 genes.

1. 1-deoxy-D-xylulose 5-phosphate synthase, EC 2.2.1.7
   Glyceraldehyde 3-phosphate + H+ + pyruvate → CO2 + 1-deoxy-D-xylulose 5-phosphate  (cytosol)
   Genes: 742766.3.peg.3506

2. 1-deoxy-D-xylulose reductoisomerase, reversible
   1-deoxy-D-xylulose 5-phosphate + H+ + NADPH ⇌ 2-C-methyl-D-erythritol 4-phosphate + NADP+  (cytosol)
   Genes: g.3127.peg.3407

3. 2-C-methyl-D-erythritol 4-phosphate cytidylyltransferase, EC 2.7.7.60
   2-C-methyl-D-erythritol 4-phosphate + CTP + H+ → 4-(cytidine 5-diphospho)-2-C-methyl-D-erythritol + Diphosphate  (cytosol)
   Genes: g.3127.peg.1280

4. 4-(cytidine 5-diphospho)-2-C-methyl-D-erythritol kinase, EC 2.7.1.148
   4-(cytidine 5-diphospho)-2-C-methyl-D-erythritol + ATP → 2-phospho-4-(cytidine 5-diphospho)-2-C-methyl-D-erythritol + ADP + H+  (cytosol)
   Genes: g.3127.peg.524

5. 2-C-methyl-D-erythritol 2,4-cyclodiphosphate synthase, EC 4.6.1.12
   2-phospho-4-(cytidine 5-diphospho)-2-C-methyl-D-erythritol → 2-C-methyl-D-erythritol 2,4-cyclodiphosphate + CMP  (cytosol)
   Genes: g.3127.peg.3484

6. 2C-methyl-D-erythritol 2,4 cyclodiphosphate dehydratase
   2-C-methyl-D-erythritol 2,4-cyclodiphosphate + NADH → 1-hydroxy-2-methyl-2-(E)-butenyl 4-diphosphate + H2O + NAD+  (cytosol)
   Genes: g.3127.peg.3790

7. 1-hydroxy-2-methyl-2-(E)-butenyl 4-diphosphate reductase (dmpp), EC 1.17.1.2
   1-hydroxy-2-methyl-2-(E)-butenyl 4-diphosphate + H+ + NADH → Dimethylallyl diphosphate + H2O + NAD+  (cytosol)
   Genes: g.3127.peg.1695

8. 4-hydroxy-3-methylbut-2-enyl diphosphate reductase (NADP), reversible
   1-hydroxy-2-methyl-2-(E)-butenyl 4-diphosphate + H+ + NADPH ⇌ Dimethylallyl diphosphate + H2O + NADP+  (cytosol)
   Genes: g.3127.peg.1695

9. 1-hydroxy-2-methyl-2-(E)-butenyl 4-diphosphate reductase (ipdp), EC 1.17.1.2
   1-hydroxy-2-methyl-2-(E)-butenyl 4-diphosphate + H+ + NADH → H2O + Isopentenyl diphosphate + NAD+  (cytosol)
   Genes: g.3127.peg.1695

10. geranylgeranyltranstransferase, EC 2.5.1.81
   2-trans,6-trans,10-trans-geranylgeranyl diphosphate(3-) + Isopentenyl diphosphate → all-trans-Pentaprenyl diphosphate + Diphosphate  (cytosol)
   Genes: g.3127.peg.2140

11. trans-pentaprenyltranstransferase, EC 2.5.1.-
   Isopentenyl diphosphate + all-trans-Pentaprenyl diphosphate → all-trans-Hexaprenyl diphosphate + Diphosphate  (cytosol)
   Genes: g.3127.peg.2140

12. trans-hexaprenyltranstransferase, EC 2.5.1.-
   all-trans-Hexaprenyl diphosphate + Isopentenyl diphosphate → all-trans-Heptaprenyl diphosphate + Diphosphate  (cytosol)
   Genes: g.3127.peg.2140

13. all-trans-Heptaprenyltransferase
   all-trans-Heptaprenyl diphosphate + Isopentenyl diphosphate → all-trans-Octaprenyl diphosphate + Diphosphate  (cytosol)
   Genes: g.3127.peg.2140

14. prenyl transferase
   Farnesyl diphosphate + 4 Isopentenyl diphosphate → all-trans-Heptaprenyl diphosphate + 4 Diphosphate  (cytosol)

15. isopentenyl-diphosphateNAD(P)+ oxidoreductase
   1-hydroxy-2-methyl-2-(E)-butenyl 4-diphosphate + H+ + NADPH → H2O + Isopentenyl diphosphate + NADP+  (cytosol)
   Genes: g.3127.peg.1695